Pathway: Nitrogen cycle - Martelella mediterranea
KEGG pathway mmed01310
Organism: Martelella mediterranea (Prokaryotes > Bacteria > Alphaproteobacteria > Martelella)
Projected from a reference pathway through KEGG orthologs, so not all of it need apply to this organism.
Class: Pathway map

[Dissimilatory nitrate reduction, nitrate => ammonia (module M00530, partly present)]
1. Nitrate => Nitrite. Nitrite + Acceptor + H2O <=> Nitrate + Reduced acceptor (R00798, EC 1.7.99.-). Catalysed by nitrate reductase / nitrite oxidoreductase, alpha subunit: narG (Mame_04191); nitrate reductase / nitrite oxidoreductase, beta subunit: narH (Mame_04190); nitrate reductase gamma subunit: narI (Mame_04188). Alternatively: Nitrate + Hydroquinone <=> Nitrite + Quinone + H2O (R09497, EC 1.7.5.1). Catalysed by nitrate reductase / nitrite oxidoreductase, alpha subunit: narG; nitrate reductase / nitrite oxidoreductase, beta subunit: narH; nitrate reductase gamma subunit: narI.
2. Nitrite => Ammonia. Ammonia + 3 NAD+ + 2 H2O <=> Nitrite + 3 NADH + 3 H+ (R00787, EC 1.7.1.4). Catalysed by nitrite reductase [NAD(P)H] small subunit: nasE (Mame_04173); nitrite reductase [NAD(P)H] large subunit: nasD (Mame_04174).
